A KEGG organism pathway
Organism: Legionella pneumophila 2300/99 Alcoy (serogroup 1) (Prokaryotes > Bacteria > other Gammaproteobacteria > Legionella)
Projected from a reference pathway through KEGG orthologs, so not all of it need apply to this organism.

Interactions and regulation (reference wiring, genes placed by orthology)
  nifS activates lpa_03416 [moeB]/lpa_02280 [moeZR].

Genes
  nifS (lpa_02530): cysteine desulfurase [K04487; EC 2.8.1.7]
  trmU (lpa_02044): tRNA (5-methylaminomethyl-2-thiouridylate)-methyltransferase [K00566; EC 2.8.1.13]
  lpa_03416: hypothetical protein [K21029; EC 2.7.7.80]
  lpa_02280: sulfurylase ThiF [K21147; EC 2.7.7.80, 2.7.7.-, 2.8.1.11, 2.8.1.-]
  lpa_02276: Hypothetical protein [K03154]

Name of this pathway: Sulfur relay system - Legionella pneumophila 2300/99 Alcoy (serogroup 1)
KEGG pathway lpa04122
Class: Genetic Information Processing > Folding, sorting and degradation
